De Novo Triacylglycerol Biosynthesis TG(i-22:0/18:0/i-18:0) (SMP0041806, PW042710)

Organism: Homo sapiens
Category: Metabolic

Summary
A triglyceride (TG, triacylglycerol, TAG, or triacylglyceride) is an ester derived from glycerol and three fatty acids. Triglycerides are the main constituents of body fat in humans and other animals, as well as vegetable fat. They are also present in the blood to enable the bidirectional transference of adipose fat and blood glucose from the liver, and are a major component of human skin oils. (Wikipedia) De novo biosynthesis of triglycerides is also known as the phosphatidic acid pathway, and it is mainly associated with the liver and adipose tissue. All membrane-localized enzymes are coloured dark green in the image. First, dihydroxyacetone phosphate (or glycerone phosphate) from glycolysis is used by the cytosolic enzyme glycerol-3-phosphate dehydrogenase [NAD(+)] to synthesize sn-glycerol 3-phosphate. Second, the mitochondrial outer membrane enzyme glycerol-3-phosphate acyltransferase esterifies an acyl-group to the sn-1 position of sn-glycerol 3-phosphate to form 1-acyl-sn-glycerol 3-phosphate (lysophosphatidic acid or LPA). The next three steps are localized to the endoplasmic reticulum membrane. The enzyme 1-acyl-sn-glycerol-3-phosphate acyltransferase converts LPA into phosphatidic acid (1,2-diacyl-sn-glycerol 3-phosphate) by esterifying an acyl-group to the sn-2 position of the glycerol backbone. Next, magnesium-dependent phosphatidate phosphatase catalyzes the conversion of phosphatidic acid into diacylglycerol. Last, the enzyme diacylglycerol O-acyltransferase synthesizes triacylglycerol from diacylglycerol and a fatty acyl-CoA.

Proteins
Glycerol-3-phosphate acyltransferase 1, mitochondrial (GPAM, Q9HCL2); Glycerol-3-phosphate dehydrogenase [NAD(+)], cytoplasmic (GPD1, P21695); 1-acyl-sn-glycerol-3-phosphate acyltransferase alpha (AGPAT1, Q99943); Diacylglycerol O-acyltransferase 1 (DGAT1, O75907); Phosphatidate phosphatase LPIN1 (LPIN1, Q14693)

Metabolites
Coenzyme A; DG(i-22:0/18:0/0:0); Dihydroxyacetone phosphate; Glycerol 3-phosphate; Hydrogen Ion; Isodocosanoyl-CoA; Isooctadecanoyl-CoA; LPA(i-22:0/0:0); NAD; NADH; PA(i-22:0/18:0); Phosphate; Stearoyl-CoA; TG(i-22:0/18:0/i-18:0); Water

Reactions and transport
1. NADH + Dihydroxyacetone phosphate + Hydrogen Ion => NAD + Glycerol 3-phosphate; enzyme: Glycerol-3-phosphate dehydrogenase [NAD(+)], cytoplasmic (GPD1)
2. Isodocosanoyl-CoA + Glycerol 3-phosphate => Coenzyme A + LPA(i-22:0/0:0); enzyme: Glycerol-3-phosphate acyltransferase 1, mitochondrial (GPAM)
3. Stearoyl-CoA + LPA(i-22:0/0:0) => Coenzyme A + PA(i-22:0/18:0); enzyme: 1-acyl-sn-glycerol-3-phosphate acyltransferase alpha (AGPAT1)
4. Water + PA(i-22:0/18:0) => DG(i-22:0/18:0/0:0) + Phosphate; enzyme: Phosphatidate phosphatase LPIN1 (LPIN1)
5. DG(i-22:0/18:0/0:0) + Isooctadecanoyl-CoA => Coenzyme A + TG(i-22:0/18:0/i-18:0); enzyme: Diacylglycerol O-acyltransferase 1 (DGAT1)

Linked pathways
Glycolysis via Dihydroxyacetone phosphate

References
PMID 18238778, PMID 21873652, PMID 16214399, PMID 8944226, PMID 24549054, PMID 7772607, PMID 14702039, PMID 17974005